One subsystem of Path2Models BMID000000140551, a genome-scale metabolic model of Thermus scotoductus (strain ATCC 700910 / SA-01): 82 reactions and 117 genes.
The model assigns no subsystems; reactions are grouped by the KEGG pathway of their KEGG reaction, so a group may be only a fragment of its pathway. Arrows are two-way because the pipeline did not curate directions.

reaction | equation | compartment | EC | gene rule | PMID
ATP:pyruvate 2-O-phosphotransferase | pyruvate + ATP ⇌ H(+) + ADP + phosphoenolpyruvate | intracellular | 2.7.1.40 | TSC_c00040 or TSC_c00100 or TSC_c21600 or MetaCyc_GCD4_4_MONOMER | -
GTP:pyruvate 2-O-phosphotransferase | H(+) + pyruvate + GTP ⇌ H(+) + GDP(2-) + phosphoenolpyruvate | intracellular | 2.7.1.40 | TSC_c00040 or TSC_c00100 | -
2'-Deoxyguanosine 5'-diphosphate:oxidized-thioredoxin 2'-oxidoreductase | thioredoxin + GDP(2-) ⇌ thioredoxin disulfide + H2O + dGDP | intracellular | 1.17.4.1 | TSC_c12100 or TSC_c12110 or TSC_c16720 or TSC_c18760 or TSC_c21530 | -
ATP:dGMP phosphotransferase | dGDP + ADP ⇌ ATP + dGMP(2-) | intracellular | 2.7.4.12, 2.7.4.8 | TSC_c21930 | -
2'-Deoxyguanosine 5'-monophosphate phosphohydrolase | H2O + dGMP(2-) ⇌ 2'-deoxyguanosine + phosphate | intracellular | 3.1.3.2, 3.1.3.31, 3.1.3.5, 3.1.3.6, 3.6.1.11 | TSC_c00370 or TSC_c05110 or TSC_c16820 | -
Deoxyguanosine:orthophosphate ribosyltransferase | guanine + 2-deoxy-alpha-D-ribose 1-phosphate(2-) ⇌ 2'-deoxyguanosine + phosphate | intracellular | 2.4.2.1, 2.4.2.4 | TSC_c05510 or TSC_c07790 | -
dGTP triphosphohydrolase | H2O + dGTP(3-) ⇌ H(+) + triphosphate(4-) + 2'-deoxyguanosine | intracellular | 3.1.5.1 | TSC_c05820 | -
ATP:deoxyguanosine 5'-phosphotransferase | H(+) + dGMP(2-) + ADP ⇌ ATP + 2'-deoxyguanosine | intracellular | 2.7.1.113, 2.7.1.74 | TSC_c00370 or TSC_c05110 or TSC_c16820 or MetaCyc_GCD4_1865_MONOMER | -
2'-Deoxyguanosine 5'-triphosphate diphosphohydrolase | H2O + dGTP(3-) ⇌ H(+) + diphosphate(3-) + dGMP(2-) | intracellular | 3.5.4.25, 3.6.1.-, 3.6.1.19, 3.6.1.23, 3.6.1.55, 3.6.1.56 | TSC_c00640 or TSC_c23340 | -
5-phosphoribosylamine:diphosphate phospho-alpha-D-ribosyltransferase (glutamate-amidating) | H2O + L-glutamine zwitterion + 5-phosphoribosyl diphosphate ⇌ diphosphate(3-) + 5-phosphonato-D-ribosylaminium(1-) + L-glutamate | intracellular | 2.4.2.14 | TSC_c21840 or MetaCyc_GCD4_2181_MONOMER | -
Xanthosine-5'-phosphate:L-glutamine amido-ligase (AMP-forming) | H2O + 5'-xanthylate(2-) + ATP + L-glutamine zwitterion ⇌ 2 H(+) + diphosphate(3-) + GMP(3-) + AMP + L-glutamate | intracellular | 6.3.4.1, 6.3.5.2 | TSC_c19340 or MetaCyc_GCD4_1549_MONOMER or MetaCyc_GCD4_1931_MONOMER | -
5'-Phosphoribosylformylglycinamide:L-glutamine amido-ligase (ADP-forming) | H2O + ATP + L-glutamine zwitterion + N(2)-formyl-N(1)-(5-phospho-D-ribosyl)glycinamide(2-) ⇌ H(+) + 2-(Formamido)-N1-(5-prime-phosphoribosyl)acetamidine + ADP + L-glutamate + phosphate | intracellular | 6.3.5.3 | TSC_c21800 or TSC_c21810 or TSC_c21830 or MetaCyc_GCD4_2177_MONOMER or MetaCyc_GCD4_2178_MONOMER or MetaCyc_GCD4_2180_MONOMER | -
2-(Formamido)-N1-(5-phosphoribosyl)acetamidine cyclo-ligase (ADP-forming) | H(+) + ATP + 2-(Formamido)-N1-(5-prime-phosphoribosyl)acetamidine ⇌ H(+) + 5-amino-1-(5-phosphonato-D-ribosyl)imidazol-3-ium + ADP + phosphate | intracellular | 6.3.3.1 | TSC_c01520 or MetaCyc_GCD4_152_MONOMER | -
5-amino-1-(5-phospho-D-ribosyl)imidazole:carbon-dioxide ligase (ADP-forming) | 2 H(+) + 5-carboxylatoamino-1-(5-O-phosphonato-D-ribosyl)imidazole(3-) + ADP + phosphate ⇌ ATP + 5-amino-1-(5-phosphonato-D-ribosyl)imidazol-3-ium + bicarbonate | intracellular | 6.3.4.18 | TSC_c06220 or MetaCyc_GCD4_622_MONOMER | -
1-(5-phospho-D-ribosyl)-5-amino-4-imidazolecarboxylate carboxy-lyase | 2 H(+) + 5-amino-1-(5-phosphonato-D-ribosyl)imidazole-4-carboxylate ⇌ CO(2) + 5-amino-1-(5-phosphonato-D-ribosyl)imidazol-3-ium | intracellular | 4.1.1.21 | MetaCyc_GCD4_622_MONOMER or MetaCyc_GCD4_623_MONOMER | -
ATP:carbamate phosphotransferase | 2 H(+) + carbamoyl phosphate(2-) + ADP ⇌ CO(2) + NH4(+) + ATP | intracellular | 2.7.2.2 | - | -
Xanthosine-5'-phosphate:ammonia ligase (AMP-forming) | 2 H(+) + diphosphate(3-) + GMP(3-) + AMP ⇌ NH4(+) + 5'-xanthylate(2-) + ATP | intracellular | 6.3.4.1, 6.3.5.2 | TSC_c19340 or MetaCyc_GCD4_1931_MONOMER | -
Adenosine aminohydrolase | H(+) + H2O + adenosine ⇌ NH4(+) + inosine | intracellular | 3.5.4.4 | - | -
Inosine 5'-monophosphate phosphohydrolase | inosine + phosphate ⇌ IMP(2-) + H2O | intracellular | 3.1.3.1, 3.1.3.31, 3.1.3.5 | TSC_c00370 or TSC_c05110 or TSC_c16820 | -
IMP:L-aspartate ligase (GDP-forming) | H(+) + IMP(2-) + L-aspartate(1-) + GTP ⇌ 2 H(+) + GDP(2-) + N(6)-(1,2-dicarboxylatoethyl)-AMP(4-) + phosphate | intracellular | 6.3.4.4 | TSC_c22620 or MetaCyc_GCD4_2259_MONOMER | -
N6-(1,2-dicarboxyethyl)AMP AMP-lyase (fumarate-forming) | AMP + fumarate(2-) ⇌ N(6)-(1,2-dicarboxylatoethyl)-AMP(4-) | intracellular | 4.3.2.2 | TSC_c21760 or MetaCyc_GCD4_2173_MONOMER | -
ATP:GMP phosphotransferase | H(+) + GMP(3-) + ATP ⇌ GDP(2-) + ADP | intracellular | 2.7.4.8 | TSC_c21930 or MetaCyc_GCD4_2190_MONOMER | -
polyribonucleotide:phosphate guanylyltransferase | A 3'-phosphopolynucleotide + phosphate ⇌ GDP(2-) + A 3'-phosphopolynucleotide | intracellular | 2.7.7.8 | TSC_c09640 | -
polyribonucleotide:phosphate adenylyltransferase | A 3'-phosphopolynucleotide + phosphate ⇌ A 3'-phosphopolynucleotide + ADP | intracellular | 2.7.7.8 | TSC_c09640 | -
ATP:polynucleotide adenylyltransferase | ATP + A 3'-phosphopolynucleotide ⇌ diphosphate(3-) + A 3'-phosphopolynucleotide | intracellular | 2.7.7.19, 2.7.7.48, 2.7.7.6 | TSC_c04230 or TSC_c04240 or TSC_c21920 or TSC_c22170 | -
GTP:RNA guanylyltransferase (DNA-directed) | A 3'-phosphopolynucleotide + GTP ⇌ diphosphate(3-) + A 3'-phosphopolynucleotide | intracellular | 2.7.7.48, 2.7.7.6 | TSC_c04230 or TSC_c04240 or TSC_c21920 or TSC_c22170 | -
Deoxyadenosine 5'-triphosphate:DNA deoxynucleotidyltransferase (DNA-directed) | diphosphate(3-) + DNA ⇌ dATP + DNA | intracellular | 2.7.7.7 | TSC_c00020 or TSC_c00690 or TSC_c00790 or TSC_c06720 or TSC_c07340 or TSC_c09390 or TSC_c14340 or TSC_c18220 or TSC_c23520 | -
ATP:dADP phosphotransferase | ATP + dADP ⇌ dATP + ADP | intracellular | 2.7.4.6 | TSC_c00100 or TSC_c00040 or MetaCyc_GCD4_10_MONOMER | -
dATP:pyruvate 2-O-phosphotransferase | pyruvate + dATP ⇌ H(+) + dADP + phosphoenolpyruvate | intracellular | 2.7.1.40 | TSC_c00040 or TSC_c00100 | -
2'-Deoxyadenosine 5'-diphosphate:oxidized-thioredoxin 2'-oxidoreductase | thioredoxin + ADP ⇌ thioredoxin disulfide + H2O + dADP | intracellular | 1.17.4.1 | TSC_c12100 or TSC_c12110 or TSC_c16720 or TSC_c18760 or TSC_c21530 or MetaCyc_GCD4_1209_MONOMER or MetaCyc_GCD4_1210_MONOMER or MetaCyc_GCD4_1669_MONOMER or MetaCyc_GCD4_1873_MONOMER or MetaCyc_GCD4_2150_MONOMER | -
ATP:dAMP phosphotransferase | dADP + ADP ⇌ ATP + dAMP | intracellular | 2.7.4.11, 2.7.4.3 | TSC_c22230 | -
2'-Deoxyadenosine 5'-monophosphate phosphohydrolase | H2O + dAMP ⇌ 2'-deoxyadenosine + phosphate | intracellular | 3.1.3.5 | TSC_c00370 or TSC_c05110 or TSC_c16820 | -
Deoxyadenosine:orthophosphate ribosyltransferase | adenine + 2-deoxy-alpha-D-ribose 1-phosphate(2-) ⇌ 2'-deoxyadenosine + phosphate | intracellular | 2.4.2.1, 2.4.2.4 | TSC_c05510 or TSC_c07790 | -
ATP:deoxyadenosine 5'-phosphotransferase | H(+) + dAMP + ADP ⇌ ATP + 2'-deoxyadenosine | intracellular | 2.7.1.74, 2.7.1.76 | TSC_c00370 or TSC_c05110 or TSC_c16820 or MetaCyc_GCD4_1865_MONOMER | -
Deoxyadenosine aminohydrolase | H(+) + H2O + 2'-deoxyadenosine ⇌ NH4(+) + 2'-deoxyinosine | intracellular | 3.5.4.17, 3.5.4.4 | - | -
Deoxyinosine:orthophosphate ribosyltransferase | hypoxanthine + 2-deoxy-alpha-D-ribose 1-phosphate(2-) ⇌ phosphate + 2'-deoxyinosine | intracellular | 2.4.2.1, 2.4.2.4 | TSC_c05510 or TSC_c07790 | -
dGTP:pyruvate 2-O-phosphotransferase | pyruvate + dGTP(3-) ⇌ H(+) + dGDP + phosphoenolpyruvate | intracellular | 2.7.1.40 | TSC_c00040 or TSC_c00100 | -
ATP:dGDP phosphotransferase | H(+) + ATP + dGDP ⇌ dGTP(3-) + ADP | intracellular | 2.7.4.6 | TSC_c00100 or TSC_c00040 or MetaCyc_GCD4_10_MONOMER | -
Deoxyguanosine 5'-triphosphate:DNA deoxynucleotidyltransferase (DNA-directed) | diphosphate(3-) + DNA ⇌ dGTP(3-) + DNA | intracellular | 2.7.7.7 | TSC_c00020 or TSC_c00690 or TSC_c00790 or TSC_c06720 or TSC_c07340 or TSC_c09390 or TSC_c14340 or TSC_c18220 or TSC_c23520 | -
AMP:diphosphate phospho-D-ribosyltransferase | adenine + 5-phosphoribosyl diphosphate ⇌ diphosphate(3-) + AMP | intracellular | 2.4.2.7, 2.4.2.8 | TSC_c21470 or TSC_c21480 or MetaCyc_GCD4_2144_MONOMER or MetaCyc_GCD4_2145_MONOMER | -
IMP:diphosphate phospho-D-ribosyltransferase | hypoxanthine + 5-phosphoribosyl diphosphate ⇌ diphosphate(3-) + IMP(2-) | intracellular | 2.4.2.8 | TSC_c22600 or MetaCyc_GCD4_2257_MONOMER | -
IMP:NAD+ oxidoreductase | H(+) + NADH(2-) + 5'-xanthylate(2-) ⇌ IMP(2-) + H2O + NAD(+) | intracellular | 1.1.1.205 | TSC_c04810 or MetaCyc_GCD4_481_MONOMER | -
Inosine 5'-triphosphate pyrophosphohydrolase | H2O + ITP(3-) ⇌ H(+) + diphosphate(3-) + IMP(2-) | intracellular | 3.6.1.-, 3.6.1.19, 3.6.1.8 | TSC_c00640 or TSC_c23340 or MetaCyc_GCD4_2331_MONOMER | -
IMP 1,2-hydrolase (decyclizing) | IMP(2-) + H2O ⇌ 5-formamido-1-(5-phospho-D-ribosyl)imidazole-4-carboxamide(2-) | intracellular | 2.1.2.3, 3.5.4.10 | TSC_c10260 or MetaCyc_GCD4_1025_MONOMER | -
10-Formyltetrahydrofolate:5'-phosphoribosyl-5-amino-4-imidazolecarboxamide formyltransferase | 10-formyltetrahydrofolate(2-) + 5-amino-1-(5-phospho-D-ribosyl)imidazole-4-carboxamide(2-) ⇌ 5-formamido-1-(5-phospho-D-ribosyl)imidazole-4-carboxamide(2-) + (6S)-5,6,7,8-tetrahydrofolate | intracellular | 2.1.2.3 | TSC_c10260 or TSC_c02800 or TSC_c07320 or MetaCyc_GCD4_1025_MONOMER | -
5-formaminoimidazole-4-carboxamide-1-beta-D-ribofuranosyl 5'-monophosphate synthetase | ATP + 5-amino-1-(5-phospho-D-ribosyl)imidazole-4-carboxamide(2-) + formate ⇌ 5-formamido-1-(5-phospho-D-ribosyl)imidazole-4-carboxamide(2-) + ADP + phosphate | intracellular | 6.3.4.- | TSC_c10260 | -
10-Formyltetrahydrofolate:5'-phosphoribosylglycinamide formyltransferase | H(+) + N(2)-formyl-N(1)-(5-phospho-D-ribosyl)glycinamide(2-) + (6S)-5,6,7,8-tetrahydrofolate ⇌ 10-formyltetrahydrofolate(2-) + N(1)-(5-phospho-D-ribosyl)glycinamide(1-) | intracellular | 2.1.2.2 | TSC_c07320 or TSC_c02800 or TSC_c10260 or MetaCyc_GCD4_731_MONOMER | -
5-Phospho-D-ribosylamine:glycine ligase (ADP-forming) | H(+) + N(1)-(5-phospho-D-ribosyl)glycinamide(1-) + ADP + phosphate ⇌ glycine + ATP + 5-phosphonato-D-ribosylaminium(1-) | intracellular | 6.3.4.13 | TSC_c07330 or MetaCyc_GCD4_732_MONOMER | -
5'-Inosinate phosphoribohydrolase | hypoxanthine + D-ribose 5-phosphate ⇌ IMP(2-) + H2O | intracellular | 3.2.2.12 | TSC_c22600 | -
XMP:pyrophosphate phosphoribosyltransferase | 9H-xanthine + 5-phosphoribosyl diphosphate ⇌ diphosphate(3-) + 5'-xanthylate(2-) | intracellular | 2.4.2.22, 2.4.2.8 | TSC_c22600 | -
GMP:diphosphate 5-phospho-alpha-D-ribosyltransferase | guanine + 5-phosphoribosyl diphosphate ⇌ diphosphate(3-) + GMP(3-) | intracellular | 2.4.2.22, 2.4.2.7, 2.4.2.8 | TSC_c22600 or TSC_c21470 or TSC_c21480 or MetaCyc_GCD4_2257_MONOMER | -
Guanosine 5'-monophosphate phosphohydrolase | guanosine + phosphate ⇌ GMP(3-) + H2O | intracellular | 3.1.3.1, 3.1.3.2, 3.1.3.25, 3.1.3.31, 3.1.3.5, 3.1.3.6, 3.6.1.11 | TSC_c00370 or TSC_c05110 or TSC_c16820 | -
GTP diphosphohydrolase (diphosphate-forming) | H2O + GTP ⇌ H(+) + diphosphate(3-) + GMP(3-) | intracellular | 3.5.4.25, 3.6.1.19, 3.6.1.55, 3.6.1.8, 3.6.1.9 | TSC_c00640 or TSC_c23340 | -
ATP:sulfate adenylyltransferase | H(+) + ATP + sulfate ⇌ diphosphate(3-) + adenosine 5'-phosphosulfate | intracellular | 2.7.7.4 | TSC_c11730 or MetaCyc_GCD4_1172_MONOMER | -
ATP:adenylylsulfate 3'-phosphotransferase | H(+) + 3'-phosphoadenosine-5'-phosphosulfate + ADP ⇌ adenosine 5'-phosphosulfate + ATP | intracellular | 2.7.1.25 | MetaCyc_GCD4_1172_MONOMER | -
XTP pyrophosphohydrolase | H(+) + diphosphate(3-) + 5'-xanthylate(2-) ⇌ XTP(3-) + H2O | intracellular | 3.6.1.-, 3.6.1.19 | TSC_c00640 or TSC_c23340 or MetaCyc_GCD4_2331_MONOMER | -
2'-Deoxyinosine-5'-triphosphate pyrophosphohydrolase | dITP + H2O ⇌ H(+) + diphosphate(3-) + dIMP | intracellular | 3.6.1.-, 3.6.1.19 | TSC_c00640 or TSC_c23340 or MetaCyc_GCD4_2331_MONOMER | -
1-(5'-Phosphoribosyl)-5-amino-4-imidazolecarboxamide:pyrophosphate phosphoribosyltransferase | 5-phosphoribosyl diphosphate + 5-amino-4-imidazolecarboxyamide ⇌ diphosphate(3-) + 5-amino-1-(5-phospho-D-ribosyl)imidazole-4-carboxamide(2-) | intracellular | 2.4.2.7 | TSC_c21470 or TSC_c21480 | -
1-(5'-Phosphoribosyl)-5-amino-4-(N-succinocarboxamide)-imidazole AMP-lyase | (2S)-2-[5-amino-1-(5-O-phosphonato-beta-D-ribosyl)imidazole-4-carboxamido]succinate ⇌ 5-amino-1-(5-phospho-D-ribosyl)imidazole-4-carboxamide(2-) + fumarate(2-) | intracellular | 4.3.2.2 | TSC_c21760 or MetaCyc_GCD4_2173_MONOMER | -
guanosine-3',5'-bis(diphosphate) 3'-diphosphohydrolase | H(+) + guanosine 3',5'-bis(diphosphate) + H2O ⇌ diphosphate(3-) + GDP(2-) | intracellular | 3.1.7.2 | MetaCyc_GCD4_248_MONOMER | -
ATP:GDP phosphotransferase | H(+) + GTP + ADP ⇌ ATP + GDP(2-) | intracellular | 2.7.4.6, 2.7.4.8 | TSC_c00100 or TSC_c00040 or MetaCyc_GCD4_10_MONOMER | -
GTP phosphohydrolase | H(+) + H2O + GTP ⇌ H(+) + GDP(2-) + phosphate | intracellular | 3.6.1.15, 3.6.1.3, 3.6.1.5, 3.6.5.-, 3.6.5.1, 3.6.5.2, 3.6.5.3, 3.6.5.4, 3.6.5.5, 3.6.5.6, 3.6.5.n1 | MetaCyc_GCD4_2147_MONOMER or MetaCyc_GCD4_2077_MONOMER | -
Xanthosine 5'-phosphate phosphohydrolase | H2O + 5'-xanthylate(2-) ⇌ xanthosine + phosphate | intracellular | 3.1.3.5 | TSC_c00370 or TSC_c05110 or TSC_c16820 | -
Xanthosine:orthophosphate ribosyltransferase | 9H-xanthine + alpha-D-ribose 1-phosphate(2-) ⇌ xanthosine + phosphate | intracellular | 2.4.2.-, 2.4.2.1 | TSC_c05510 or TSC_c07790 or MetaCyc_GCD4_551_MONOMER or MetaCyc_GCD4_778_MONOMER | -
inosine:phosphate alpha-D-ribosyltransferase | hypoxanthine + alpha-D-ribose 1-phosphate(2-) ⇌ inosine + phosphate | intracellular | 2.4.2.1, 2.4.2.15, 2.4.2.44 | TSC_c05510 or TSC_c07790 | -
ATP:D-ribose-5-phosphate diphosphotransferase | H(+) + AMP + 5-phosphoribosyl diphosphate ⇌ ATP + D-ribose 5-phosphate | intracellular | 2.7.6.1 | TSC_c19310 or TSC_c23260 or MetaCyc_GCD4_1928_MONOMER or MetaCyc_GCD4_2323_MONOMER | -
D-Ribose 1,5-phosphomutase | alpha-D-ribose 1-phosphate(2-) ⇌ D-ribose 5-phosphate | intracellular | 5.4.2.2, 5.4.2.7 | TSC_c24360 or TSC_c01410 or MetaCyc_GCD4_2433_MONOMER | -
ADP-ribose ribophosphohydrolase | H2O + ADP-D-ribose ⇌ 2 H(+) + AMP + D-ribose 5-phosphate | intracellular | 3.6.1.-, 3.6.1.13, 3.6.1.21, 3.6.1.53 | TSC_c07000 or TSC_c10240 or MetaCyc_GCD4_699_MONOMER | -
1-(5-Phosphoribosyl)-5-amino-4-carboxyimidazole:L-aspartate ligase (ADP-forming) | H(+) + (2S)-2-[5-amino-1-(5-O-phosphonato-beta-D-ribosyl)imidazole-4-carboxamido]succinate + ADP + phosphate ⇌ ATP + L-aspartate(1-) + 5-amino-1-(5-phosphonato-D-ribosyl)imidazole-4-carboxylate | intracellular | 6.3.2.6 | TSC_c21790 or MetaCyc_GCD4_2176_MONOMER | -
5-carboxyamino-1-(5-phospho-D-ribosyl)imidazole carboxymutase | 5-amino-1-(5-phosphonato-D-ribosyl)imidazole-4-carboxylate ⇌ 5-carboxylatoamino-1-(5-O-phosphonato-D-ribosyl)imidazole(3-) | intracellular | 5.4.99.18 | TSC_c06230 or MetaCyc_GCD4_623_MONOMER | -
ATP:ADP phosphatransferase | ATP + ADP ⇌ ATP + ADP | intracellular | 2.4.2.12, 2.7.4.6, 3.6.4.10 | TSC_c00100 or TSC_c00040 | -
ATP:AMP phosphotransferase | AMP + ATP ⇌ 2 ADP | intracellular | 2.7.4.3 | TSC_c22230 or MetaCyc_GCD4_2220_MONOMER | -
ATP:IDP phosphotransferase | H(+) + ATP + IDP ⇌ ITP(3-) + ADP | intracellular | 2.7.4.6 | TSC_c00100 | -
guanosine 3'-diphosphate 5'-triphosphate 5'-phosphohydrolase | 2 H(+) + guanosine 3',5'-bis(diphosphate) + phosphate ⇌ H(+) + guanosine 3'-diphosphate 5'-triphosphate + H2O | intracellular | 3.6.1.11, 3.6.1.40 | TSC_c06790 or MetaCyc_GCD4_678_MONOMER | -
ATP:GTP 3'-diphosphotransferase | H(+) + AMP + guanosine 3'-diphosphate 5'-triphosphate ⇌ ATP + GTP | intracellular | 2.7.6.5 | TSC_c02480 or MetaCyc_GCD4_248_MONOMER | -
ATP:dIDP phosphotransferase | dIDP + ATP ⇌ dITP + ADP | intracellular | 2.7.4.6 | TSC_c00100 | -
ATP phosphohydrolase | H2O + ATP ⇌ H(+) + ADP + phosphate | intracellular | 3.6.3.6 | TSC_c08730 or TSC_c08740 or TSC_c08750 or TSC_c08760 or TSC_c08770 or TSC_c08780 or TSC_c08790 or TSC_c08800 or MetaCyc_GCD4_81_MONOMER or MetaCyc_GCD4_82_MONOMER or MetaCyc_GCD4_1313_MONOMER or MetaCyc_GCD4_84_MONOMER or MetaCyc_GCD4_476_MONOMER or MetaCyc_GCD4_1580_MONOMER or MetaCyc_GCD4_1617_MONOMER or MetaCyc_GCD4_1777_MONOMER | -
ATP:adenosine 5'-phosphotransferase | H(+) + AMP + ADP ⇌ adenosine + ATP | intracellular | 2.7.1.20, 2.7.1.74 | TSC_c00370 or TSC_c05110 or TSC_c16820 | -
Adenosine 5'-monophosphate phosphohydrolase | adenosine + phosphate ⇌ AMP + H2O | intracellular | 3.1.3.1, 3.1.3.2, 3.1.3.31, 3.1.3.5, 3.1.3.6, 3.6.1.11, 3.6.1.5, 3.6.1.9 | TSC_c00370 or TSC_c05110 or TSC_c16820 | -
Adenosine:phosphate alpha-D-ribosyltransferase | adenosine + phosphate ⇌ adenine + alpha-D-ribose 1-phosphate(2-) | intracellular | 2.4.2.1, 2.4.2.28 | TSC_c05510 or TSC_c07790 | -
Adenosine ribohydrolase | H2O + adenosine ⇌ adenine + beta-D-ribose | intracellular | 3.2.2.1, 3.2.2.7, 3.2.2.8 | TSC_c05510 or TSC_c07790 | -
guanosine:phosphate alpha-D-ribosyltransferase | guanine + alpha-D-ribose 1-phosphate(2-) ⇌ guanosine + phosphate | intracellular | 2.4.2.1, 2.4.2.15 | TSC_c05510 or TSC_c07790 or MetaCyc_GCD4_551_MONOMER or MetaCyc_GCD4_778_MONOMER | -

Subsystem: Purine metabolism